EMBL GEMs Streptococcus pneumoniae R6: Methionine Metabolism
Organism: Streptococcus pneumoniae R6
20 reactions and 8 genes.
The model file names no subsystems; reactions are grouped by the subsystem or pathway that their identifiers have in BiGG, VMH, KEGG or MetaCyc, so a group may be only a fragment of its pathway.

1. Homoserine O trans acetylase, EC 2.3.1.31
   Acetyl-CoA + L-Homoserine <=> CoA + O Acetyl L homoserine  (cytosol)
   Genes: NP_359027.1

2. Metb1, EC 2.5.1.48
   L-Cysteine + O Acetyl L homoserine => Acetate + L-Cystathionine + H+  (cytosol)

3. Cystathionine b-lyase, EC 4.4.1.8
   L-Cystathionine + H2O => L-Homocysteine + Ammonium + Pyruvate  (cytosol)
   Genes: NP_358969.1

4. Adenosylhomocysteinase, EC 3.3.1.1
   S-Adenosyl-L-homocysteine + H2O <=> Adenosine + L-Homocysteine  (cytosol)

5. Methionine synthase, EC 2.1.1.13
   5-Methyltetrahydrofolate + L-Homocysteine => H+ + L-Methionine + 5,6,7,8-Tetrahydrofolate  (cytosol)
   Genes: NP_358108.1

6. Methionine adenosyltransferase, EC 2.5.1.6
   ATP + H2O + L-Methionine => S-Adenosyl-L-methionine + Phosphate + Diphosphate  (cytosol)
   Genes: NP_358265.1

7. Cytosine 5 methyltransferase, EC 2.1.1.37
   S-Adenosyl-L-methionine + Cytosine <=> S-Adenosyl-L-homocysteine + H+ + 5-Methylcytosine  (cytosol)

8. S-adenosylhomocysteine nucleosidase, EC 3.2.2.9
   S-Adenosyl-L-homocysteine + H2O => Adenine + S-Ribosyl-L-homocysteine  (cytosol)
   Genes: NP_358488.1

9. S-ribosylhomocysteine cleavage enzyme, EC 4.4.1.21
   S-Ribosyl-L-homocysteine => 4,5-dihydroxy-2,3-pentanedione + L-Homocysteine  (cytosol)
   Genes: NP_357902.1

10. 4,5-dihydroxy-2,3-pentanedione cyclization (spontaneous)
   4,5-dihydroxy-2,3-pentanedione => (2R,4S)-2-methyl-2,4-dihydroxydihydrofuran-3-one  (cytosol)
   Genes: none (spontaneous)

11. (2R,4S)-2-methyl-2,3,3,4-tetrahydroxytetrahydrofuran synthesis (spontaneous)
   H2O + (2R,4S)-2-methyl-2,4-dihydroxydihydrofuran-3-one => (2R,4S)-2-methyl-2,3,3,4-tetrahydroxytetrahydrofuran  (cytosol)
   Genes: none (spontaneous)

12. METS, EC 2.1.1.13
   5-Methyltetrahydrofolate + L-Homocysteine => L-Methionine + 5,6,7,8-Tetrahydrofolate  (cytosol)
   Genes: NP_358108.1

13. Methionine g lyase, EC 4.4.1.11
   H2O + L-Methionine => 2-Oxobutanoate + Ammonium + Methanethiol  (cytosol)

14. Methionine oxidation (spontaneous)
   Hydrogen peroxide + L-Methionine => H2O + L-Methionine Sulfoxide  (cytosol)
   Genes: none (spontaneous)

15. L-methionine-S-oxide reductase, EC 1.8.4.14
   L-Methionine Sulfoxide + Reduced thioredoxin => H2O + L-Methionine + Oxidized thioredoxin  (cytosol)
   Genes: NP_358171.1

16. Methionine oxidation 2 (spontaneous)
   Hydrogen peroxide + L-Methionine => H2O + L-methionine-R-sulfoxide  (cytosol)
   Genes: none (spontaneous)

17. L-methionine-R-sulfoxide reductase, EC 1.8.4.14
   L-methionine-R-sulfoxide + Reduced thioredoxin => H2O + L-Methionine + Oxidized thioredoxin  (cytosol)
   Genes: NP_358171.1

18. Homoserine O-succinyltransferase, EC 2.3.1.46
   L-Homoserine + Succinyl-CoA => CoA + O-Succinyl-L-homoserine  (cytosol)
   Genes: NP_359027.1

19. O succinylhomoserine lyase  H2S, EC 2.5.1.-, 2.5.1.48
   Hydrogen sulfide + O-Succinyl-L-homoserine => L-Homocysteine + Succinate  (cytosol)
   Genes: NP_358970.1

20. O succinylhomoserine lyase  elimination   reversible, EC 4.2.99.9
   H2O + O-Succinyl-L-homoserine => 2-Oxobutanoate + H+ + Ammonium + Succinate  (cytosol)
   Genes: NP_358970.1